Generated by homology with MetaCyc database (JunGeng/Microbiota-D3): L-cysteine biosynthesis VI (from L-methionine)
Organism: Streptococcus anginosus C238
3 reactions and 3 genes.

reaction | equation | compartment | EC | gene rule | PMID
ADENOSYLHOMOCYSTEINE-NUCLEOSIDASE-RXN: S-adenosylhomocysteine nucleosidase | S-adenosyl-L-homocysteine + H2O => adenine + S-ribosyl-L-homocysteine | system | 3.2.2.9 | WP_003034289.1 | -
RIBOSYLHOMOCYSTEINASE-RXN: S-ribosylhomocysteine lyase | S-ribosyl-L-homocysteine => autoinducer 2 + L-homocysteine | system | 4.4.1.21 | WP_003036364.1 | -
O-SUCCHOMOSERLYASE-RXN: cystathionine gamma-synthase;cystathionine gamma-lyase;O-succinylhomoserine(thiol)-lyase | L-cysteine + O-succinyl-L-homoserine <=> L-cystathionine + H+ + succinate | system | 2.5.1.48 | WP_003033920.1 | -

Genes: WP_003034289.1, WP_003036364.1, WP_003033920.1